beta-Alanine metabolism in Fusobacterium nucleatum subsp. nucleatum ATCC 23726
Subsystem of 525283.9 (emmamglass/PATHGENN), a genome-scale metabolic model of Fusobacterium nucleatum subsp. nucleatum ATCC 23726. It holds 3 reactions and 3 genes.
The model file names no subsystems; reactions are grouped by the subsystem or pathway that their identifiers have in BiGG, VMH, KEGG or MetaCyc, so a group may be only a fragment of its pathway.
The model names genes by KEGG entries, such as psyt:DSAG12_01122. These are probably homologs, not this organism's own genes.

1. Propanoyl-Coa:(Acceptor) 2,3-Oxidoreductase, EC 1.3.99.3
   Acrylyl-CoA + FADH2 -> FAD + Propionyl-CoA  (cytosol)
   Genes: psyt:DSAG12_01122

2. 3-aminopropanal:NAD+ oxidoreductase, EC 1.2.1.-, 1.2.1.19, 1.2.1.3
   3-Aminopropanal + H2O + NAD <-> beta-Alanine + NADH + 2 H+  (cytosol)
   Genes: fhw:RN87_05310

3. Malonyl-CoA Decarboxylase, EC 4.1.1.9
   H+ + Malonyl-CoA -> CO2 + Acetyl-CoA  (cytosol)
   Genes: sme:SMa0151

Genes: psyt:DSAG12_01122, fhw:RN87_05310, sme:SMa0151